Cardiolipin Biosynthesis CL(13:0/17:0/19:0/19:0) (SMP0269674)

Organism: Mus musculus
Category: Metabolite Pathway / Metabolic

Description:
Cardiolipin (CL) is an important component of the inner mitochondrial membrane where it constitutes about 20% of the total lipid composition. It is essential for the optimal function of numerous enzymes that are involved in mitochondrial energy metabolism (Wikipedia). Cardiolipin biosynthesis occurs mainly in the mitochondria, but there also exists an alternative synthesis route for CDP-diacylglycerol that takes place in the endoplasmic reticulum. This second route may supplement this pathway. All membrane-localized enzymes are coloured dark green in the image. First, dihydroxyacetone phosphate (or glycerone phosphate) from glycolysis is used by the cytosolic enzyme glycerol-3-phosphate dehydrogenase [NAD(+)] to synthesize sn-glycerol 3-phosphate. Second, the mitochondrial outer membrane enzyme glycerol-3-phosphate acyltransferase esterifies an acyl-group to the sn-1 position of sn-glycerol 3-phosphate to form 1-acyl-sn-glycerol 3-phosphate (lysophosphatidic acid or LPA). Third, the enzyme 1-acyl-sn-glycerol-3-phosphate acyltransferase converts LPA into phosphatidic acid (PA or 1,2-diacyl-sn-glycerol 3-phosphate) by esterifying an acyl-group to the sn-2 position of the glycerol backbone. PA is then transferred to the inner mitochondrial membrane to continue cardiolipin synthesis. Fourth, magnesium-dependent phosphatidate cytidylyltransferase catalyzes the conversion of PA into CDP-diacylglycerol. Fifth, CDP-diacylglycerol--glycerol-3-phosphate 3-phosphatidyltransferase synthesizes phosphatidylglycerophosphate (PGP). Sixth, phosphatidylglycerophosphatase and protein-tyrosine phosphatase dephosphorylates PGP to form phosphatidylglycerol (PG). Last, cardiolipin synthase catalyzes the synthesis of cardiolipin by transferring a phosphatidyl group from a second CDP-diacylglycerol to PG. It requires a divalent metal cation cofactor.

References:
PMID 3027100, PMID 3755721, PMID 3015943, PMID 1721057, PMID 16682971, PMID 16141072